AGORA 1.03 Streptococcus australis ATCC 700641: Histidine metabolism
Organism: Streptococcus australis ATCC 700641
5 reactions and 6 genes.

reaction | equation | compartment | EC | gene rule | PMID
HISD: Histidase | L-histidine -> Ammonium + Urocanate | cytosol | - | g.3629.peg.1487 | -
URCN: Urocanase | H2O + Urocanate -> 4-Imidazolone-5-propanoate | cytosol | 4.2.1.49 | g.3629.peg.1288 | -
IZPN: Imidazolonepropionase | 4-Imidazolone-5-propanoate + H2O -> N-Formimidoyl-L-glutamate + H+ | cytosol | 3.5.2, 3.5.2.7 | g.3629.peg.1405 | -
FGLU: formimidoylglutamase | N-Formimidoyl-L-glutamate + H2O + H+ -> Formamide + L-glutamate(1-) | cytosol | 3.5.3.8 | g.3629.peg.1951 or g.3629.peg.436 | -
HISDC: Histidine Decarboxylase | H+ + L-histidine -> CO2 + histamium | cytosol | 4.1.1.22, 4.1.1.28 | g.3629.peg.1141 | -

Genes: g.3629.peg.1951, g.3629.peg.436, g.3629.peg.1487, g.3629.peg.1141, g.3629.peg.1405, g.3629.peg.1288